Benzoate degradation in Shewanella sp. (strain MR-4)
Subsystem of Path2Models BMID000000141015, a genome-scale metabolic model of Shewanella sp. (strain MR-4). It holds 12 reactions and 15 genes.
The model assigns no subsystems; reactions are grouped by the KEGG pathway of their KEGG reaction, so a group may be only a fragment of its pathway. Arrows are two-way because the pipeline did not curate directions.

1. (S)-3-Hydroxybutanoyl-CoA hydro-lyase (MNXR1863_i), EC 4.2.1.-, 4.2.1.116, 4.2.1.17, 4.2.1.55
   H2O + crotonoyl-CoA(4-) <-> (S)-3-hydroxybutanoyl-CoA(4-)  (intracellular)
   Genes: Shewmr4_0018 or Shewmr4_1408 or MetaCyc_GI2N_2708_MONOMER

2. (S)-3-Hydroxybutanoyl-CoA:NADP+ oxidoreductase (MNXR5688_i), EC 1.1.1.157, 1.1.1.35
   H(+) + acetoacetyl-CoA(4-) + NADPH <-> (S)-3-hydroxybutanoyl-CoA(4-) + NADP(+)  (intracellular)
   Genes: Shewmr4_0018 or Shewmr4_1408

3. Acetyl-CoA:acetyl-CoA C-acetyltransferase (MNXR341_i), EC 2.3.1.16, 2.3.1.9
   CoA + acetoacetyl-CoA(4-) <-> 2 acetyl-CoA(4-)  (intracellular)
   Genes: Shewmr4_2597

4. Succinyl-CoA:acetyl-CoA C-acyltransferase (MNXR209_i), EC 2.3.1.-, 2.3.1.16, 2.3.1.174
   CoA + 3-oxoadipyl-CoA(5-) <-> acetyl-CoA(4-) + succinyl-CoA(5-)  (intracellular)
   Genes: Shewmr4_0017 or Shewmr4_1407

5. acetaldehyde:NAD+ oxidoreductase (CoA-acetylating) (MNXR353_i), EC 1.2.1.10
   H(+) + NADH(2-) + acetyl-CoA(4-) <-> CoA + acetaldehyde + NAD(+)  (intracellular)
   Genes: Shewmr4_1683 or MetaCyc_GI2N_902_MONOMER

6. 2-Hydroxymuconate semialdehyde:NAD+ 6-oxidoreductase (MNXR55632_i), EC 1.2.1.-, 1.2.1.32, 1.2.1.85
   2-Hydroxymuconate semialdehyde + H2O + NAD(+) <-> H(+) + NADH(2-) + (3E)-2-oxohex-3-enedioate  (intracellular)
   Genes: MetaCyc_GI2N_268_MONOMER

7. 4-Oxalocrotonate carboxy-lyase (MNXR59375_i), EC 4.1.1.77
   H(+) + (3E)-2-oxohex-3-enedioate <-> CO(2) + 2-Hydroxy-2,4-pentadienoate  (intracellular)

8. 4-Carboxymuconolactone carboxy-lyase (MNXR228_i), EC 4.1.1.44
   H(+) + 2-(carboxylatomethyl)-5-oxo-2,5-dihydro-2-furoate(2-) <-> CO(2) + 5-oxo-4,5-dihydro-2-furylacetate  (intracellular)
   Genes: Shewmr4_0089 or Shewmr4_3382 or MetaCyc_GI2N_93_MONOMER or MetaCyc_GI2N_3509_MONOMER

9. 4-carboxymethylbut-3-en-4-olide enol-lactonohydrolase (MNXR4008_i), EC 3.1.1.24
   H2O + 5-oxo-4,5-dihydro-2-furylacetate <-> H(+) + 3-oxoadipate  (intracellular)
   Genes: MetaCyc_GI2N_1940_MONOMER

10. 2-Carboxy-2,5-dihydro-5-oxofuran-2-acetate lyase (decyclizing) (MNXR3655_i), EC 5.5.1.2
   H(+) + 3-carboxy-cis,cis-muconate(3-) <-> 2-(carboxylatomethyl)-5-oxo-2,5-dihydro-2-furoate(2-)  (intracellular)

11. Protocatechuate:oxygen 3,4-oxidoreductase (decyclizing) (MNXR4119_i), EC 1.13.11.3
   2 H(+) + 3-carboxy-cis,cis-muconate(3-) <-> 3,4-dihydroxybenzoate + dioxygen  (intracellular)

12. 4-Hydroxybenzoyl-CoA hydrolase (MNXR232_i), EC 3.1.2.23
   H2O + 4-hydroxybenzoyl-CoA(4-) <-> H(+) + CoA + 4-hydroxybenzoate  (intracellular)
   Genes: MetaCyc_GI2N_2483_MONOMER

Genes: Shewmr4_0018, Shewmr4_1408, MetaCyc_GI2N_2708_MONOMER, Shewmr4_2597, Shewmr4_0089, Shewmr4_3382, MetaCyc_GI2N_93_MONOMER, MetaCyc_GI2N_3509_MONOMER, Shewmr4_0017, Shewmr4_1407, Shewmr4_1683, MetaCyc_GI2N_902_MONOMER, MetaCyc_GI2N_1940_MONOMER, MetaCyc_GI2N_2483_MONOMER, MetaCyc_GI2N_268_MONOMER